One subsystem of AGORA2 Staphylococcus epidermidis VCU081, a genome-scale metabolic model of Staphylococcus epidermidis VCU081, version 2.01: 4 reactions and 2 genes.

reaction | equation | compartment | EC | gene rule | PMID
Coniferyl aldehyde:NADP oxidoreductase | Coniferaldehyde + H2O + NADP+ <=> Ferulate + 2 H+ + NADPH | cytosol | - | SEVCU081_RS10555 or WP_002456468.1 | -
Coniferyl aldehyde:NAD oxidoreductase | Coniferaldehyde + H2O + NAD+ <=> Ferulate + 2 H+ + NADH | cytosol | - | SEVCU081_RS10555 or WP_002456468.1 | -
sinapoyl aldehyde:NADP oxidoreductase | H2O + NADP+ + Sinapaldehyde <=> 2 H+ + NADPH + Sinapate | cytosol | - | WP_002456468.1 or SEVCU081_RS10555 | -
sinapoyl aldehyde:NAD oxidoreductase | H2O + NAD+ + Sinapaldehyde <=> 2 H+ + NADH + Sinapate | cytosol | - | SEVCU081_RS10555 or WP_002456468.1 | -

Genes: SEVCU081_RS10555, WP_002456468.1

Subsystem: Phenylpropanoid biosynthesis